Path2Models BMID000000141789: Nitrotoluene degradation
Organism: Helicobacter pylori (strain HPAG1)
1 reaction and 4 genes.
The model assigns no subsystems; reactions are grouped by the KEGG pathway of their KEGG reaction, so a group may be only a fragment of its pathway. Arrows are two-way because the pipeline did not curate directions.

reaction | equation | compartment | EC | gene rule | PMID
MNXR17778_i: R08034 | 2,4-Diamino-6-nitrotoluene <=> 2,4-Diamino-6-hydroxylaminotoluene | intracellular | 1.12.7.2, 1.12.99.6, 1.2.7.1, 1.2.7.4, 1.2.99.2, 2.1.1.245 | HPAG1_1047 or HPAG1_1048 or HPAG1_1049 or HPAG1_1050 | -

Genes: HPAG1_1047, HPAG1_1048, HPAG1_1049, HPAG1_1050